pentose phosphate pathway (oxidative branch) I in an organism or community that the file does not name
Subsystem of Oscillatoria-nigro-viridis (paromita98/RECONSTRUCTION-OF-GENOME-SCALE-METABOLIC-MODEL), a genome-scale metabolic model of an organism or community that the file does not name. It holds 6 reactions and 3 genes.

reaction | equation | compartment | EC | gene rule | PMID
D-glucose-6-phosphate:NADP+ 1-oxidoreductase | NADP + D-glucose-6-phosphate ⇌ H+ + NADPH + 6-phospho-D-glucono-1-5-lactone | cytosol | 1.1.1.49 | NC_019729_1_3288235_3289719 | -
6-Phospho-D-glucono-1,5-lactone lactonohydrolase | H2O + 6-phospho-D-glucono-1-5-lactone → H+ + 6-Phospho-D-gluconate | cytosol | 3.1.1.31 | NC_019729_1_65229_65945 | -
6-Phospho-D-gluconate:NADP+ 2-oxidoreductase (decarboxylating) | NADP + 6-Phospho-D-gluconate → CO2 + NADPH + D-Ribulose5-phosphate | cytosol | 1.1.1.44 | NC_019729_1_3026929_3025520 | -
rxn11040 | NAD + 6-Phospho-D-gluconate → CO2 + NADH + D-Ribulose5-phosphate | cytosol | 1.1.1.44 | NC_019729_1_3026929_3025520 | -
beta-D-Glucose-6-phosphate:NADP+ 1-oxoreductase | NADP + beta-D-Glucose 6-phosphate ⇌ H+ + NADPH + 6-phospho-D-glucono-1-5-lactone | cytosol | 1.1.1.49 | NC_019729_1_3288235_3289719 | -
D-glucose-6-phosphate:NADP+ 1-oxidoreductase | NADP + 6-O-phosphonato-alpha-D-glucopyranose ⇌ H+ + NADPH + 6-phospho-D-glucono-1-5-lactone | cytosol | 1.1.1.49 | NC_019729_1_3288235_3289719 | -

Genes: NC_019729_1_3288235_3289719, NC_019729_1_3026929_3025520, NC_019729_1_65229_65945